EMBL GEMs Inquilinus limosus DSM 16000, a genome-scale metabolic model of Inquilinus limosus DSM 16000: subsystems with one or two reactions
The model file names no subsystems; reactions are grouped by the subsystem or pathway that their identifiers have in BiGG, VMH, KEGG or MetaCyc, so a group may be only a fragment of its pathway.

Benzoate degradation
1. 3-oxoadipyl-CoA thiolase (3OXCOAT), EC 2.3.1.174
   Coenzyme A + 3-Oxoadipyl-CoA → Acetyl-CoA + Succinyl-CoA  (cytosol)
   Genes: WP_026872809.1 or WP_026873829.1

Urea cycle and metabolism of amino groups
1. 4-Aminobutyraldehyde:NAD+ oxidoreductase (4ABUTD), EC 1.2.1.3
   4-Aminobutanal + H2O + Nicotinamide adenine dinucleotide phosphate → 4-Aminobutanoate + 2 H+ + Nicotinamide adenine dinucleotide phosphate - reduced  (cytosol)
   Genes: WP_026870318.1

Vitamins & Cofactor Biosynthesis
1. [acyl-carrier-protein] phosphodiesterase (ACPpds), EC 3.1.4.14
   Acyl carrier protein + H2O → Apoprotein + H+ + Pantetheine 4'-phosphate  (cytosol)
   Genes: WP_026872053.1

Propanoate metabolism
1. Acetyl-CoA synthase (propionate) (ACS2), EC 6.2.1.17
   ATP + Coenzyme A + Propionate (n-C3:0) → AMP + Propanoyl-CoA + Diphosphate  (cytosol)
   Genes: WP_026869452.1
2. (S)-Methylmalonate semialdehyde:NAD+ oxidoreductase (CoA-propanoylating) (MMTSAO), EC 1.2.1.27
   Coenzyme A + Nicotinamide adenine dinucleotide + (S)-Methylmalonate semialdehyde → CO2 + Nicotinamide adenine dinucleotide - reduced + Propanoyl-CoA  (cytosol)
   Genes: WP_026868821.1 or WP_026872860.1

Pyruvate Met
1. Acylphosphatase (2) (ACYP_2), EC 3.6.1.7
   Acetyl phosphate + H2O → Acetate + H+ + Phosphate  (cytosol)
   Genes: WP_026872173.1

Nucleotide Metabolism
1. Adenylate kinase (Inorganic triphosphate) (ADK2), EC 2.7.4.3
   AMP + Inorganic triphosphate ⇌ ADP + Diphosphate  (cytosol)
   Genes: WP_026873836.1
2. CTP synthase  NH3 (CTPS1), EC 6.3.4.2
   ATP + Ammonium + UTP → ADP + CTP + 2 H+ + Phosphate  (cytosol)
   Genes: WP_026870627.1

Nucleotides
1. Adenylate kinase (d form) (ADKd)
   DAMP + DATP ⇌ 2 DADP  (cytosol)
   Genes: WP_026873836.1
2. Sulfate adenylyltransferase (SADT), EC 2.7.7.4
   ATP + H+ + Sulfate → Adenosine 5'-phosphosulfate + Diphosphate  (cytosol)
   Genes: WP_026868555.1 and WP_051247623.1

Coenzymes and prosthetic groups
1. 4 amino 5 hydroxymethyl 2 methylpyrimidine synthetase (AHMMPS_1)
   5-amino-1-(5-phospho-D-ribosyl)imidazole + H2O → 4-Amino-5-hydroxymethyl-2-methylpyrimidine + Glycolaldehyde + 0.5 O2 + Phosphate  (cytosol)
   Genes: WP_026869848.1

Purine metabolism (De novo)
1. Phosphoribosylaminoimidazole carboxylase  ATP dependent (AIRC1)
   5-amino-1-(5-phospho-D-ribosyl)imidazole + ATP + CO2 + H2O → 5-amino-1-(5-phospho-D-ribosyl)imidazole-4-carboxylate + ADP + 2 H+ + Phosphate  (cytosol)
   Genes: WP_026869464.1 and WP_026869465.1

IMP Biosynthesis
1. Phosphoribosylaminoimidazole carboxylase (AIRCr), EC 4.1.1.21
   5-amino-1-(5-phospho-D-ribosyl)imidazole + CO2 ⇌ 5-amino-1-(5-phospho-D-ribosyl)imidazole-4-carboxylate + H+  (cytosol)
   Genes: WP_026869464.1 and WP_026869465.1

TCA cycle
1. Pyruvate dehydrogenase (dihydrolipoamide dehydrogenase) reversible (PDHcr), EC 1.8.1.4
   Nicotinamide adenine dinucleotide + Dihydrolipoamide → H+ + Nicotinamide adenine dinucleotide - reduced + Lipoamide  (cytosol)
   Genes: WP_026872982.1
2. Oxoglutarate dehydrogenase (lipoamide) (AKGDa), EC 1.2.4.2
   2-Oxoglutarate + H+ + Lipoamide ⇌ CO2 + S Succinyldihydrolipoamide  (cytosol)
   Genes: WP_026872998.1

Stickland Reaction
1. D-alanine transaminase (ALATA_D), EC 2.6.1.21
   2-Oxoglutarate + D-Alanine ⇌ D-Glutamate + Pyruvate  (cytosol)
   Genes: WP_026869727.1

Redox Metabolism
1. Peroxidase (multiple substrates) (PRDX), EC 1.11.1.7
   Hydrogen peroxide + Methanol → Formaldehyde + 2 H2O  (cytosol)
   Genes: WP_026873932.1
2. Aldehyde dehydrogenase  formaldehyde  NAD (ALDD1), EC 1.2.1.46
   Formaldehyde + H2O + Nicotinamide adenine dinucleotide → Formate + 2 H+ + Nicotinamide adenine dinucleotide - reduced  (cytosol)
   Genes: WP_026870841.1 or WP_026871670.1

Ubiquinone Biosynthesis
1. S-adenosylmethione:2-demthylmenaquinone methyltransferase (menaquinone 8) (AMMQT8)
   2-Demethylmenaquinone 8 + S-Adenosyl-L-methionine + H+ → S-Adenosyl-L-homocysteine + Menaquinol 8  (cytosol)
   Genes: WP_026872030.1

Urea cycle/amino group metabolism
1. Arginase (ARGN), EC 3.5.3.1
   L-Arginine + H2O → Ornithine + Urea  (cytosol)
   Genes: WP_026871298.1

ARG transport
1. Arginine/ornithine antiporter (ARGORNt7)
   Ornithine [cytosol] + L-Arginine [extracellular space] ⇌ L-Arginine [cytosol] + Ornithine [extracellular space]
   Genes: WP_081689122.1

Alanine, aspartate and glutamate metabolism
1. Aspartate 4-decarboxylase (ASP4DC), EC 4.1.1.12
   L-Aspartate + H+ → L-Alanine + CO2  (cytosol)
   Genes: WP_051249302.1
2. Serine-pyruvate aminotransferase (SPTc), EC 2.6.1.51
   Pyruvate + L-Serine ⇌ L-Alanine + Hydroxypyruvate  (cytosol)
   Genes: WP_026872687.1

Glycine, serine and threonine metabolism
1. Betaine-aldehyde dehydrogenase (BETALDHx), EC 1.2.1.8
   Betaine aldehyde + H2O + Nicotinamide adenine dinucleotide → Glycine betaine + 2 H+ + Nicotinamide adenine dinucleotide - reduced  (cytosol)
   Genes: WP_034854121.1 or WP_051248363.1
2. Glycine-cleavage complex (GCCa), EC 1.4.4.2
   Glycine + H+ + Lipoylprotein → CO2 + S Aminomethyldihydrolipoylprotein  (cytosol)

Alternate Carbon and Nitrogen source, Amines and Polyamines Metabolism
1. Betaine-aldehyde dehydrogenase (BETALDHy), EC 1.2.1.8
   Betaine aldehyde + H2O + Nicotinamide adenine dinucleotide phosphate → Glycine betaine + 2 H+ + Nicotinamide adenine dinucleotide phosphate - reduced  (cytosol)
   Genes: WP_051248363.1
2. CHOLINE-SULFATASE-RXN (CHOLSH), EC 3.1.6.6
   H2O + Choline sulfate → Choline + H+ + Sulfate  (cytosol)
   Genes: WP_051249252.1

Butanoate metabolism
1. R R  butanediol dehydrogenase (BTDD_RR), EC 1.1.1.4
   Nicotinamide adenine dinucleotide + R R 2 3 Butanediol ⇌ H+ + Nicotinamide adenine dinucleotide - reduced + R Acetoin  (cytosol)
   Genes: WP_026873108.1
2. HCO3 equilibration reaction (HCO3E), EC 4.2.1.1
   CO2 + H2O ⇌ H+ + Bicarbonate  (cytosol)
   Genes: WP_026870104.1 or WP_034851401.1 (can also be spontaneous)

Cellulose Metabolism
1. Cellobiose phosphorylase (CEPA), EC 2.4.1.20
   Phosphate + Cellobiose ⇌ D-Glucose 1-phosphate + D-Glucose  (cytosol)

Other function
1. Choline dehydrogenase  FAD dependent (CHOLD2), EC 1.1.99.1
   Choline + Flavin adenine dinucleotide oxidized → Betaine aldehyde + Flavin adenine dinucleotide reduced  (cytosol)
   Genes: WP_026871214.1

Phenylacetyl-CoA pathway
1. 1,2-Dihydroxy-1,2-dihydrophenylacetyl-CoA Hydratase/Isomerase/Ketothiolase complex (DHPACCOAHIT)
   Coenzyme A + 2 H2O + 1,2-Dihydroxy-1,2-dihydrophenylacetyl-CoA → (3S)-3-Hydroxyadipyl-CoA + Acetyl-CoA + H+ + H2  (cytosol)
   Genes: WP_026871842.1 and WP_026871843.1 and WP_026872809.1

Riboflavin metabolism
1. GTP cyclohydrolase II (GTPCII)
   GTP + 3 H2O → Formate + 2 H+ + Diphosphate + 2 5 Diamino 6 hydroxy 4 5 phosphoribosylamino pyrimidine  (cytosol)
   Genes: WP_051248317.1
2. Diaminohydroxyphosphoribosylaminopyrimidine deaminase (DHPPDA)
   H+ + H2O + 2 5 Diamino 6 hydroxy 4 5 phosphoribosylamino pyrimidine → 5-Amino-6-(5'-phosphoribosylamino)uracil + Ammonium  (cytosol)
   Genes: WP_051248316.1

Fructose and mannose metabolism
1. D Fructose 1 phosphate D glyceraldehyde 3 phosphate lyase (FBA2), EC 4.1.2.13
   D-Fructose 1-phosphate ⇌ Dihydroxyacetone phosphate + D-Glyceraldehyde  (cytosol)
   Genes: WP_026869714.1 or WP_026869726.1
2. D sorbitol dehydrogenase  D fructose producing (SBTD_D2), EC 1.1.1.15
   Nicotinamide adenine dinucleotide + D-Sorbitol → D-Fructose + H+ + Nicotinamide adenine dinucleotide - reduced  (cytosol)
   Genes: WP_026868882.1

Methane metabolism
1. Formate dehydrogenase (FDH), EC 1.2.1.2
   Formate + Nicotinamide adenine dinucleotide → CO2 + Nicotinamide adenine dinucleotide - reduced  (cytosol)
   Genes: WP_026871932.1 or (WP_026872474.1 and WP_051248339.1) or (WP_026869662.1 and WP_026869663.1 and WP_026869664.1) or (WP_026870357.1 and WP_026870358.1 and WP_026870360.1 and WP_034851439.1)

One carbon pool by folate
1. Glycine cleavage complex (GCCb), EC 2.1.2.10
   5,6,7,8-Tetrahydrofolate + S Aminomethyldihydrolipoylprotein → 5,10-Methylenetetrahydrofolate + Ammonium + Dihydrolipolprotein  (cytosol)
   Genes: WP_026870507.1

Calvin cycle/Pentose phosphate pathway
1. Glyoxalase I; Ni-dependent (GLYOX_1), EC 4.4.1.5
   (R)-S-Lactoylglutathione ⇌ Reduced glutathione + Methylglyoxal  (cytosol)
   Genes: WP_026871010.1
2. Phosphoribulokinase (PRUK), EC 2.7.1.19
   ATP + D-Ribulose 5-phosphate → ADP + H+ + D-Ribulose 1,5-bisphosphate  (cytosol)
   Genes: WP_026869715.1

Terpenoid backbone biosynthesis
1. Hydroxymethylglutaryl-CoA lyase (HMGL), EC 4.1.3.4
   Hydroxymethylglutaryl CoA → Acetoacetate + Acetyl-CoA  (cytosol)
   Genes: WP_026873080.1

Inositol phosphate metabolism
1. Myo Inositol 1 phosphate synthase (MI1PS), EC 5.5.1.4
   D-Glucose 6-phosphate → 1D-myo-Inositol 1-phosphate  (cytosol)
   Genes: WP_026871669.1 or WP_026873227.1 or WP_026873353.1

1 2 Propanediol Catabolism
1. Methylmalonate-semialdehyde dehydrogenase (propanol) (MMSAD2), EC 1.2.1.87
   Coenzyme A + Nicotinamide adenine dinucleotide + Propanal ⇌ H+ + Nicotinamide adenine dinucleotide - reduced + Propanoyl-CoA  (cytosol)
   Genes: WP_026872860.1

Inositol Metabolism
1. Methylmalonate-semialdehyde dehydrogenase (malonic semialdehyde) (MMSAD3), EC 1.2.1.27
   Coenzyme A + Malonate semialdehyde + Nicotinamide adenine dinucleotide → Acetyl-CoA + CO2 + Nicotinamide adenine dinucleotide - reduced  (cytosol)
   Genes: WP_026872860.1

Sugar Metabolism
1. MOTS
   Maltoheptaose → Maltooligosyltrehalose  (cytosol)
   Genes: WP_026872784.1
2. MOTH
   H2O + Maltooligosyltrehalose → Maltopentaose + Trehalose  (cytosol)

Nicotinate and nicotinamide metabolism
1. NAPRTase (NAPRT), EC 2.4.2.11
   H+ + Nicotinate + 5-Phospho-alpha-D-ribose 1-diphosphate → Nicotinate D-ribonucleotide + Diphosphate  (cytosol)
   Genes: WP_026868962.1

Channel-type facilitator
1. Nitrite transport, extracellular (NARK)
   Nitrite [cytosol] → Nitrite [extracellular space]
   Genes: WP_064742048.1

Other
1. Ammomnium proton dissociation (NH3c)
   H+ + Ammonia ⇌ Ammonium  (cytosol)
   Genes: none (spontaneous)

Biomass and maintenance functions
1. Nucleoside-triphosphatase (ATP) (NTP1), EC 3.6.4.9
   ATP + H2O → ADP + H+ + Phosphate  (cytosol)
   Genes: WP_026871238.1 or WP_026873381.1 or WP_081689021.1
2. ATP maintenance requirement (ATPM), EC 3.6.1.15, 3.6.1.3, 3.6.1.5
   ATP + H2O → ADP + H+ + Phosphate  (cytosol)
   Genes: none (spontaneous)

Nitrite metabolism
1. NTRARz
   Nitrate + Reduced thioredoxin → H2O + Nitrite + Oxidized thioredoxin  (cytosol)
   Genes: WP_026871813.1

Photorespiration/Glyoxylate Degredation
1. Oxalate decarboxylase (OXADC), EC 4.1.1.2
   H+ + Oxalate → CO2 + Formate  (cytosol)
   Genes: WP_026868849.1 or WP_026872476.1

Folate biosynthesis
1. PABB, EC 2.6.1.85
   Chorismate + Ammonium → 4-amino-4-deoxychorismate + H2O  (cytosol)
   Genes: WP_026870248.1

Phenylalanine metabolism
1. Phenylacetyl-CoA oxygenase/reductase (PHACOAOR)
   H2 + O2 + Phenylacetyl-CoA → 1,2-Dihydroxy-1,2-dihydrophenylacetyl-CoA  (cytosol)

Respiration
1. Polyphosphate kinase (PPK2r)
   ATP + Diphosphate → ADP + Inorganic triphosphate  (cytosol)
   Genes: WP_026873628.1 or WP_081688974.1
2. Polyphosphate kinase (PPKr)
   ATP + Phosphate → ADP + Diphosphate  (cytosol)
   Genes: WP_026873628.1

Vitamin B6 metabolism
1. Pyridoxine oxidase (PYDXNO), EC 1.4.3.5
   O2 + Pyridoxine → Hydrogen peroxide + Pyridoxal  (cytosol)
   Genes: WP_081688609.1

Alternate Carbon source
1. Raffinose hydrolase (RAFHpp), EC 3.2.1.26
   H2O + Raffinose → D-Fructose + Melibiose  (periplasm)

Carbon fixation
1. Ribulose-bisphosphate carboxylase (RBCh), EC 4.1.1.39
   O2 + D-Ribulose 1,5-bisphosphate → 2-Phosphoglycolate + 3-Phospho-D-glycerate + 2 H+  (cytosol)
   Genes: WP_026869712.1 and WP_026869713.1

Pentose and glucuronate interconversions
1. Ribitol transport in via proton symporter (Rbtt2)
   H+ [extracellular space] + Ribitol [extracellular space] → H+ [cytosol] + Ribitol [cytosol]
2. Ribitol dehydrogenase (RBTDG), EC 1.1.1.56
   Nicotinamide adenine dinucleotide + Ribitol ⇌ H+ + Nicotinamide adenine dinucleotide - reduced + D-Ribulose  (cytosol)
   Genes: WP_026869687.1 or WP_026872752.1

PEP-dependent transporter
1. D-sorbitol transport via PEP:Pyr PTS (SBTpts)
   Phosphoenolpyruvate [cytosol] + D-Sorbitol [extracellular space] → Pyruvate [cytosol] + D-Sorbitol 6-phosphate [cytosol]

Secondary transporters
1. D sorbitol transport in via proton symport (SBTt2)
   H+ [extracellular space] + D-Sorbitol [extracellular space] → H+ [cytosol] + D-Sorbitol [cytosol]

Oxidoreduction of electron transfer metabolites
1. Succinyl-coA reductase (NADPH) (SSCOARy), EC 1.2.1.76
   H+ + Nicotinamide adenine dinucleotide phosphate - reduced + Succinyl-CoA ⇌ Coenzyme A + Nicotinamide adenine dinucleotide phosphate + Succinic semialdehyde  (cytosol)
   Genes: WP_026870254.1

SUCC transport
1. Succinate transport via ABC system (SUCCabc)
   ATP [cytosol] + H2O [cytosol] + Succinate [extracellular space] → ADP [cytosol] + H+ [cytosol] + Phosphate [cytosol] + Succinate [cytosol]
   Genes: WP_026871091.1

Sulfur Cysteine and methionine metabolism
1. Ferredoxin-sulfite reductase (SULR_syn), EC 1.8.7.1
   8 H+ + Sulfite + 6 Reduced ferredoxin → 3 H2O + Hydrogen sulfide + 6 Oxidized ferredoxin  (cytosol)
   Genes: WP_026868557.1

Cofactor and Prosthetic Group Metabolism
1. Hydrogen peroxide reductase (thioredoxin) (THIORDXi), EC 1.11.1.16
   Hydrogen peroxide + Reduced thioredoxin → 2 H2O + Oxidized thioredoxin  (cytosol)
   Genes: (WP_026869154.1 and WP_026870549.1) or (WP_026869405.1 and WP_026870549.1)

Thiamine metabolism
1. Thiaminase (TMN), EC 3.5.99.2
   H2O + Thiamin → 4-Amino-5-hydroxymethyl-2-methylpyrimidine + 4-Methyl-5-(2-hydroxyethyl)-thiazole + H+  (cytosol)

Tryptophan metabolism
1. Tryptophan transaminase (TRPTA), EC 2.6.1.27
   2-Oxoglutarate + L-Tryptophan ⇌ L-Glutamate + Indolepyruvate  (cytosol)
   Genes: WP_026869730.1 or WP_026870413.1 or WP_026872436.1 or WP_026873696.1 or WP_051249269.1

UREA CYCLE
1. Urease (UREA), EC 3.5.1.5
   2 H+ + H2O + Urea → CO2 + 2 Ammonium  (cytosol)
   Genes: (WP_026871419.1 and WP_026871420.1 and WP_026871421.1) or (WP_026871417.1 and WP_026871419.1 and WP_026871420.1 and WP_026871421.1 and WP_034852205.1 and WP_064742167.1 and WP_081688910.1)

Transport, ABC system
1. Urea transport via ABC system (periplasm) (UREAabcpp)
   ATP [cytosol] + H2O [cytosol] + Urea [periplasm] → ADP [cytosol] + H+ [cytosol] + Phosphate [cytosol] + Urea [cytosol]
   Genes: WP_026871423.1 and WP_026871424.1 and WP_026872707.1 and WP_051248604.1 and WP_081688899.1

Xylan Metabolism
1. Exo-xylosidase (XYLOS2)
   2 H2O + Xylotriose ⇌ 3 D-Xylose  (cytosol)
2. Exo-xylosidase (XYLOS3)
   H2O + Xylobiose ⇌ 2 D-Xylose  (cytosol)